One subsystem of iMM904 (bheavner/yeast_models), a genome-scale metabolic model of Saccharomyces cerevisiae S288C: 6 reactions and 6 genes.

reaction | equation | compartment | EC | gene rule | PMID
fructose 1 phosphate kinase | ATP + D Fructose 1 phosphate → ADP + D Fructose 1 6 bisphosphate + H | cytosol | 2.7.1.56 | - | -
mannose 1 phosphate guanylyltransferase | GTP + H + D Mannose 1 phosphate → GDP D mannose + Diphosphate | cytosol | 2.7.7.13 | PSA1 [YDL055C] | -
phosphomannomutase | D Mannose 1 phosphate ⇌ D Mannose 6 phosphate | cytosol | 5.4.2.8 | SEC53 [YFL045C] | -
mannose 6 phosphate isomerase | D Mannose 6 phosphate ⇌ D Fructose 6 phosphate | cytosol | 5.3.1.8 | PMI40 [YER003C] | -
6 phosphofructo 2 kinase | ATP + D Fructose 6 phosphate → ADP + D Fructose 2 6 bisphosphate + H | cytosol | 2.7.1.105 | PFK26 [YIL107C] or PFK27 [YOL136C] | -
Fructose 2 6 bisphosphate 2 phosphatase | D Fructose 2 6 bisphosphate + H2O → D Fructose 6 phosphate + Phosphate | cytosol | 3.1.3.46 | FBP26 [YJL155C] | -

Subsystem: Fructose and Mannose Metabolism